One subsystem of AGORA2 Bacillus mycoides CER057, a genome-scale metabolic model of Bacillus mycoides CER057, version 2.01: 16 reactions and 33 genes.

- 5-amino-1-(5-phospho-D-ribosyl)imidazole-4-carboxylate + proton -> 5-amino-1-(5-phospho-D-ribosyl)imidazole + Carbon dioxide in the cytosol. 5aizc decarboxylase (EC 4.1.1.21), encoded by (IEW_RS01080 and IEW_RS01075) or IEW_RS01080 or IEW_RS01075. MetaNetX MNXR81638.
- 5-Hydroxyisourate + Water <-> 5-Hydroxy-2-oxo-4-ureido-2,5-dihydro-1H-imidazole-5-carboxylate + proton in the cytosol. 5-Hydroxyisourate amidohydrolase, encoded by WP_002129641.1 or WP_002088243.1 or IEW_RS18330.
- Adenosine + Water -> Adenine + D-ribose in the cytosol. adenosine hydrolase (EC 3.2.2.8), encoded by WP_002127811.1 or IEW_RS12120 or IEW_RS13165 or WP_002129879.1 or IEW_RS10720 or IEW_RS24340 or IEW_RS16335 or IEW_RS08390. MetaNetX MNXR68287.
- 2-deoxyadenosine + hydrogenphosphate <-> 2-Deoxy-D-ribose 1-phosphate + Adenine in the cytosol. Purine-Nucleoside Phosphorylase (Deoxyadenosine) (EC 2.4.2.1), encoded by (IEW_RS19325 or IEW_RS23470 or IEW_RS06635) or (WP_000110704.1 or WP_001078443.1). Rhea 27745; KEGG R02557; MetaNetX MNXR103344.
- Deoxyguanosine + hydrogenphosphate <-> 2-Deoxy-D-ribose 1-phosphate + Guanine in the cytosol. Purine-Nucleoside Phosphorylase (Deoxyguanosine) (EC 2.4.2.1, 2.4.2.4), encoded by (IEW_RS19325 or IEW_RS23470 or IEW_RS06635) or (WP_000110704.1 or WP_001078443.1). Rhea 27741; KEGG R01969; MetaNetX MNXR103346.
- Deoxyinosine + hydrogenphosphate <-> 2-Deoxy-D-ribose 1-phosphate + Hypoxanthine in the cytosol. Purine-Nucleoside Phosphorylase (Deoxyinosine) (EC 2.4.2.1, 2.4.2.4), encoded by (IEW_RS23470 or IEW_RS19325 or IEW_RS06635) or (WP_000110704.1 or WP_001078443.1). Rhea 27753; KEGG R02748; MetaNetX MNXR103348.
- Inosine + hydrogenphosphate <-> Hypoxanthine + alpha-D-Ribose 1-phosphate in the cytosol. Purine-Nucleoside Phosphorylase (Inosine) (EC 2.4.2.1, 2.4.2.15), encoded by (IEW_RS19325 or IEW_RS23470 or IEW_RS06635) or (WP_000110704.1 or WP_001078443.1) or WP_002034160.1. Rhea 27649; KEGG R01863; MetaNetX MNXR103347.
- Nebularine + hydrogenphosphate <-> Purine + alpha-D-Ribose 1-phosphate in the cytosol. Purine nucleoside:orthophosphate ribosyltransferase, encoded by WP_001078443.1 or WP_000110704.1.
- Guanosine + hydrogenphosphate <-> Guanine + alpha-D-Ribose 1-phosphate in the cytosol. Purine-Nucleoside Phosphorylase (Guanosine) (EC 2.4.2.1, 2.4.2.15), encoded by (IEW_RS06635 or IEW_RS19325 or IEW_RS23470) or (WP_001078443.1 or WP_000110704.1) or WP_002034160.1. Rhea 13236; KEGG R02147; MetaNetX MNXR103345.
- hydrogenphosphate + Urate-3-ribonucleoside <-> alpha-D-Ribose 1-phosphate + Urate in the cytosol. Urate-3-ribonucleoside:orthophosphate D-ribosyltransferase, encoded by WP_002067030.1 or WP_002126836.1 or IEW_RS08435 or IEW_RS19320.
- allantoate + Water <-> (-)-Ureidoglycolate + Urea in the cytosol. Allantoate amidinohydrolase (EC 3.5.3.4), encoded by WP_002128542.1. MetaNetX MNXR665.
- Water + Ureidoglycine <-> Ammonium + (-)-Ureidoglycolate in the cytosol. Ureidoglycine aminohydrolase (EC 3.5.3.26), encoded by WP_002128422.1 or IEW_RS27325 or WP_002128429.1. MetaNetX MNXR84385.
- Water + IMP -> Inosine + hydrogenphosphate in the cytosol. 5-Nucleotidase (IMP) (EC 3.1.3.5, 3.1.3.99), encoded by IEW_RS19395. Rhea 27721; KEGG R01126; MetaNetX MNXR102030.
- 5-Ureido-4-imidazole carboxylate + Water + 2 proton <-> 4-Amino-5-imidazolecarboxylic acid + Carbon dioxide + Ammonium in the cytosol. 5-Ureido-4-imidazole carboxylate hydrolase, encoded by WP_002128429.1 or IEW_RS27325 or WP_002128422.1.
- 5-Phospho-alpha-D-ribose 1-diphosphate + Xanthine -> Diphosphate + Xanthosine 5-phosphate in the cytosol. xanthine phosphoribosyltransferase (EC 2.4.2.22, 2.4.2.8), encoded by (IEW_RS26490 or IEW_RS22910) or (WP_002126496.1 or IEW_RS07140). KEGG R02142; MetaNetX MNXR105243.
- Water + O2 + Xanthine -> Hydrogen peroxide + Urate in the cytosol. Xanthine:Oxygen Oxidoreductase (EC 1.17.3.2), encoded by WP_002128496.1. MetaNetX MNXR5352.

Subsystem: Purine catabolism